A KEGG organism pathway
Organism: Lactococcus lactis subsp. lactis CV56 (Prokaryotes > Bacteria > Bacilli > Lactococcus)
The steps and any description are KEGG's general ones. This genome's genes are matched to them by orthology.

[Reactions]
Nicotinate D-ribonucleotide <=> Deamino-NAD+. ATP + Nicotinate D-ribonucleotide <=> Diphosphate + Deamino-NAD+ (R03005, EC 2.7.7.1, 2.7.7.18). Catalysed by nicotinate-nucleotide adenylyltransferase: nadD1 (CVCAS_0207), nadD2 (CVCAS_1072); HTH-type transcriptional regulator, transcriptional repressor of NAD biosynthesis genes: nadR (CVCAS_1974).
Deamino-NAD+ => NAD+. ATP + Deamino-NAD+ + Ammonia <=> AMP + Diphosphate + NAD+ (R00189, EC 6.3.1.5). Catalysed by NAD+ synthase: nadE (CVCAS_1075).
Nicotinate D-ribonucleotide <=> Nicotinate. Nicotinate D-ribonucleotide + Diphosphate + ADP + Orthophosphate <=> Nicotinate + 5-Phospho-alpha-D-ribose 1-diphosphate + ATP + H2O + H+ (R01724, EC 6.3.4.21). Catalysed by nicotinate phosphoribosyltransferase: nadC (CVCAS_1073).
Nicotinate D-ribonucleotide => Nicotinate D-ribonucleoside. Nicotinate D-ribonucleotide + H2O <=> Nicotinate D-ribonucleoside + Orthophosphate (R03346, EC 3.1.3.5). Catalysed by 5'-nucleotidase: nucA (CVCAS_1067).
Nicotinate D-ribonucleoside <=> Nicotinate. Nicotinate D-ribonucleoside + Orthophosphate <=> Nicotinate + alpha-D-Ribose 1-phosphate + H+ (R02295, EC 2.4.2.1). Catalysed by purine-nucleoside phosphorylase: deoD (CVCAS_0896).
Nicotinamide D-ribonucleotide <=> NAD+. ATP + Nicotinamide D-ribonucleotide <=> Diphosphate + NAD+ (R00137, EC 2.7.7.1, 2.7.7.18). Catalysed by nicotinate-nucleotide adenylyltransferase: nadD1, nadD2; HTH-type transcriptional regulator, transcriptional repressor of NAD biosynthesis genes: nadR.
NAD+ => NADP+. ATP + NAD+ <=> ADP + NADP+ (R00104, EC 2.7.1.23). Catalysed by NAD+ kinase: ppnK (CVCAS_0350).
Nicotinamide D-ribonucleotide => Nicotinamide-beta-riboside. Nicotinamide D-ribonucleotide + H2O <=> Nicotinamide-beta-riboside + Orthophosphate (R02323, EC 3.1.3.5). Catalysed by 5'-nucleotidase: nucA.
Nicotinamide-beta-riboside <=> Nicotinamide. Nicotinamide-beta-riboside + Orthophosphate <=> Nicotinamide + alpha-D-Ribose 1-phosphate (R02294, EC 2.4.2.1). Catalysed by purine-nucleoside phosphorylase: deoD.
Nicotinamide-beta-riboside => Nicotinamide D-ribonucleotide. ATP + Nicotinamide-beta-riboside <=> ADP + Nicotinamide D-ribonucleotide (R02324, EC 2.7.1.22). Catalysed by HTH-type transcriptional regulator, transcriptional repressor of NAD biosynthesis genes: nadR.

This pathway is Nicotinate and nicotinamide metabolism - Lactococcus lactis subsp. lactis CV56.
KEGG pathway llt00760
Class: Metabolism > Metabolism of cofactors and vitamins
